Metabolic pathways - Corynebacterium diphtheriae HC02 (part 4 of 5)
KEGG pathway cde01100
Organism: Corynebacterium diphtheriae HC02 (Prokaryotes > Bacteria > Actinomycetota > Corynebacterium)
Genes are placed on KEGG's reference pathway by orthology. The organism may not use every step.

Guanine ribonucleotide degradation, GMP => Urate (module M00959, partly present)
(2) Guanosine <=> Guanine. Guanosine + Orthophosphate <=> Guanine + alpha-D-Ribose 1-phosphate (R02147, EC 2.4.2.1). Catalysed by purine-nucleoside phosphorylase: deoD; purine-nucleoside/S-methyl-5'-thioadenosine phosphorylase / adenosine deaminase: CDHC02_1479.
(3) Guanine <=> Xanthine. Reaction R01676. No gene is listed for this step.
(4) Xanthine <=> Urate. Reaction R02103 or R02107. No gene is listed for this step.

Further reactions
* Propenoyl-CoA <=> Propanoyl-CoA. Propanoyl-CoA + NADP+ <=> Propenoyl-CoA + NADPH + H+ (R00919, EC 1.3.1.-). Catalysed by acrylyl-CoA reductase (NADPH): CDHC02_1739.
* (2S)-Ethylmalonyl-CoA <=> (2R)-Ethylmalonyl-CoA (R09979, EC 5.1.99.1). Catalysed by methylmalonyl-CoA/ethylmalonyl-CoA epimerase: CDHC02_0964.
* 2-Oxoglutarate <=> L-Glutamate. L-Glutamate + NADP+ + H2O <=> 2-Oxoglutarate + Ammonia + NADPH + H+ (R00248, EC 1.4.1.4). Catalysed by glutamate dehydrogenase (NADP+): gdh (CDHC02_1434).
* D-Erythrose 4-phosphate + Glycerone phosphate <=> Sedoheptulose 1,7-bisphosphate. Sedoheptulose 1,7-bisphosphate <=> Glycerone phosphate + D-Erythrose 4-phosphate (R01829, EC 4.1.2.13). Catalysed by fructose-bisphosphate aldolase, class II: fda.
* 5'-Methylthioadenosine <=> 5-Methylthio-D-ribose. 5'-Methylthioadenosine + H2O <=> Adenine + 5-Methylthio-D-ribose (R01401, EC 3.2.2.9). Catalysed by adenosylhomocysteine nucleosidase: CDHC02_2026.
* 5'-Methylthioadenosine <=> S-Methyl-5-thio-D-ribose 1-phosphate. 5'-Methylthioadenosine + Orthophosphate <=> Adenine + S-Methyl-5-thio-D-ribose 1-phosphate (R01402, EC 2.4.2.28). Catalysed by purine-nucleoside/S-methyl-5'-thioadenosine phosphorylase / adenosine deaminase: CDHC02_1479.
* Cobalt-sirohydrochlorin <=> Cobalt-factor III. Cobalt-sirohydrochlorin + S-Adenosyl-L-methionine <=> Cobalt-factor III + S-Adenosyl-L-homocysteine (R05808, EC 2.1.1.151). Catalysed by precorrin-2 C20-methyltransferase / precorrin-3B C17-methyltransferase: cobIJ.
* Cobalt-precorrin 4 <=> Cobalt-precorrin 5A. Cobalt-precorrin 4 + S-Adenosyl-L-methionine <=> Cobalt-precorrin 5A + S-Adenosyl-L-homocysteine (R05810, EC 2.1.1.271). Catalysed by precorrin-4/cobalt-precorrin-4 C11-methyltransferase: cobM.
* Cobalt-precorrin 6 <=> Cobalt-dihydro-precorrin 6. Cobalt-precorrin 6 + NADH + H+ <=> Cobalt-dihydro-precorrin 6 + NAD+ (R05812, EC 1.3.1.106). Catalysed by precorrin-6A/cobalt-precorrin-6A reductase: cobK.
* Cobalt-dihydro-precorrin 6 <=> Cobalt-precorrin 7. Cobalt-dihydro-precorrin 6 + S-Adenosyl-L-methionine <=> Cobalt-precorrin 7 + S-Adenosyl-L-homocysteine + CO2 (R07774, EC 2.1.1.196). Catalysed by precorrin-6B C5,15-methyltransferase / cobalt-precorrin-6B C5,C15-methyltransferase: cobL.
* Cobalt-precorrin 7 <=> Cobalt-precorrin 8. Cobalt-precorrin 7 + S-Adenosyl-L-methionine <=> Cobalt-precorrin 8 + S-Adenosyl-L-homocysteine (R07775, EC 2.1.1.289). Catalysed by precorrin-6B C5,15-methyltransferase / cobalt-precorrin-6B C5,C15-methyltransferase: cobL.
* Cobalt-precorrin 8 <=> Cobyrinate (R05814, EC 5.4.99.60). Catalysed by precorrin-8X/cobalt-precorrin-8 methylmutase: cobH.
* Cobyrinate <=> Cob(II)yrinate a,c diamide. Cobyrinate + 2 L-Glutamine + 2 ATP + 2 H2O <=> Cob(II)yrinate a,c diamide + 2 L-Glutamate + 2 ADP + 2 Orthophosphate (R05815, EC 6.3.5.11). Catalysed by cobyrinic acid a,c-diamide synthase: CDHC02_1385.
* Dolichyl phosphate D-mannose + [Protein]-L-serine <=> (Man)1 (Ser/Thr)1. Dolichyl phosphate D-mannose + [Protein]-L-serine <=> Dolichyl phosphate + G13027 (R07620, EC 2.4.1.109). Catalysed by dolichyl-phosphate-mannose-protein mannosyltransferase: CDHC02_0781.
* 5-Oxopentanoate <=> Glutarate. 5-Oxopentanoate + NAD+ + H2O <=> Glutarate + NADH + H+ (R02401, EC 1.2.1.20). Catalysed by succinate-semialdehyde dehydrogenase / glutarate-semialdehyde dehydrogenase: CDHC02_0747, CDHC02_2196.
* D-Glycerate <=> 2-Phospho-D-glycerate. D-Glycerate + ATP <=> 2-Phospho-D-glycerate + ADP (R08572, EC 2.7.1.165). Catalysed by glycerate 2-kinase: CDHC02_1435.
* 2-Phosphoglycolate <=> Glycolate. 2-Phosphoglycolate + H2O <=> Glycolate + Orthophosphate (R01334, EC 3.1.3.18). Catalysed by phosphoglycolate phosphatase: pgp (CDHC02_1553).
* Glycine <=> Ammonia. Glycine + Tetrahydrofolate + NAD+ <=> 5,10-Methylenetetrahydrofolate + Ammonia + CO2 + NADH + H+ (R01221, EC 1.4.1.27). Catalysed by dihydrolipoyl dehydrogenase: lpd.
* 2-Methoxy-6-all-trans-polyprenyl-1,4-benzoquinol <=> 5-Methoxy-2-methyl-3-(all-trans-polyprenyl)benzene-1,4-diol. S-Adenosyl-L-methionine + 2-Methoxy-6-all-trans-polyprenyl-1,4-benzoquinol <=> S-Adenosyl-L-homocysteine + 5-Methoxy-2-methyl-3-(all-trans-polyprenyl)benzene-1,4-diol (R09737, EC 2.1.1.201). Catalysed by demethylmenaquinone methyltransferase / 2-methoxy-6-polyprenyl-1,4-benzoquinol methylase: ubiE.
* UDP-glucose <=> UDP-glucuronate. UDP-glucose + H2O + 2 NAD+ <=> UDP-glucuronate + 2 NADH + 2 H+ (R00286, EC 1.1.1.22). Catalysed by UDPglucose 6-dehydrogenase: CDHC02_2036.
* D-Xylulose <=> D-Xylulose 5-phosphate. ATP + D-Xylulose <=> ADP + D-Xylulose 5-phosphate (R01639, EC 2.7.1.17). Catalysed by xylulokinase: CDHC02_1616.
* (Z)-But-2-ene-1,2,3-tricarboxylate <=> (2S,3R)-3-Hydroxybutane-1,2,3-tricarboxylate. (2S,3R)-3-Hydroxybutane-1,2,3-tricarboxylate <=> (Z)-But-2-ene-1,2,3-tricarboxylate + H2O (R04425, EC 4.2.1.99). Catalysed by aconitate hydratase A / 2-methylisocitrate dehydratase: acn.
* L-Leucine <=> 4-Methyl-2-oxopentanoate. L-Leucine + 2-Oxoglutarate <=> 4-Methyl-2-oxopentanoate + L-Glutamate (R01090, EC 2.6.1.42). Catalysed by branched-chain amino acid aminotransferase: ilvE.
* Pyruvate <=> L-Alanine. L-Alanine + 2-Oxoglutarate <=> Pyruvate + L-Glutamate (R00258, EC 2.6.1.2). Catalysed by alanine-synthesizing transaminase: alaT (CDHC02_2031).
* Anthraniloyl-CoA <=> 2-Methylquinolin-4-ol. Anthraniloyl-CoA + 2 Malonyl-CoA <=> 2-Methylquinolin-4-ol + 3 CO2 + 3 CoA (R12049, EC 2.3.1.-). Catalysed by acyl carrier protein: acpM (CDHC02_1562).
* Indoleglycerol phosphate <=> Indole. Indoleglycerol phosphate <=> Indole + D-Glyceraldehyde 3-phosphate (R02340, EC 4.2.1.20). Catalysed by tryptophan synthase alpha chain: trpA; tryptophan synthase beta chain: trpB1, trpB2.
* 5,10-Methylenetetrahydrofolate <=> 5-Methyltetrahydrofolate. 5-Methyltetrahydrofolate + NAD+ <=> 5,10-Methylenetetrahydrofolate + NADH + H+ (R07168, EC 1.5.1.54). Catalysed by methylenetetrahydrofolate reductase (NADH): metF (CDHC02_1496).
* 2-Oxo-3-hydroxy-4-phosphobutanoate <=> O-Phospho-4-hydroxy-L-threonine. O-Phospho-4-hydroxy-L-threonine + 2-Oxoglutarate <=> 2-Oxo-3-hydroxy-4-phosphobutanoate + L-Glutamate (R05085, EC 2.6.1.52). Catalysed by phosphoserine aminotransferase: serC.
* Thiamin monophosphate <=> Thiamine. Thiamin monophosphate + H2O <=> Thiamine + Orthophosphate (R02135, EC 3.1.3.100). Catalysed by ribosome biogenesis GTPase / thiamine phosphate phosphatase: CDHC02_0649.
* L-Threonine <=> 2-Oxobutanoate. L-Threonine <=> 2-Oxobutanoate + Ammonia (R00996, EC 4.3.1.19). Catalysed by threonine dehydratase: ilvA (CDHC02_1465).
* Pimelate <=> Pimeloyl-CoA. ATP + Pimelate + CoA <=> AMP + Diphosphate + Pimeloyl-CoA (R03209, EC 6.2.1.14). Catalysed by 6-carboxyhexanoate--CoA ligase: CDHC02_1282.
* S-Adenosyl-L-homocysteine <=> S-Ribosyl-L-homocysteine. S-Adenosyl-L-homocysteine + H2O <=> S-Ribosyl-L-homocysteine + Adenine (R00194, EC 3.2.2.9). Catalysed by adenosylhomocysteine nucleosidase: CDHC02_2026.
* Ammonia <=> L-Glutamine. ATP + L-Glutamate + Ammonia <=> ADP + Orthophosphate + L-Glutamine (R00253, EC 6.3.1.2). Catalysed by glutamine synthetase: glnA1 (CDHC02_1528), glnA2 (CDHC02_1541).
* (2R)-3-Sulfolactate <=> 3-Sulfopyruvate. (2R)-3-Sulfolactate + NAD+ <=> 3-Sulfopyruvate + NADH + H+ (R07136, EC 1.1.1.37). Catalysed by malate dehydrogenase: mdh.
* Ascorbate <=> L-Ascorbate 6-phosphate. Protein N(pi)-phospho-L-histidine + Ascorbate <=> Protein histidine + L-Ascorbate 6-phosphate (R07671, EC 2.7.1.194). Catalysed by ascorbate PTS system EIIA or EIIAB component: CDHC02_2197; ascorbate PTS system EIIC component: ulaA (CDHC02_2198).
* GTP <=> (8S)-3',8-Cyclo-7,8-dihydroguanosine 5'-triphosphate. GTP + S-Adenosyl-L-methionine + Reduced acceptor <=> (8S)-3',8-Cyclo-7,8-dihydroguanosine 5'-triphosphate + 5'-Deoxyadenosine + L-Methionine + Acceptor (R09394, EC 4.1.99.22). Catalysed by GTP 3',8-cyclase: moaA (CDHC02_0455).
* (8S)-3',8-Cyclo-7,8-dihydroguanosine 5'-triphosphate <=> Precursor Z. (8S)-3',8-Cyclo-7,8-dihydroguanosine 5'-triphosphate + H2O <=> Precursor Z + Diphosphate (R11372, EC 4.6.1.17). Catalysed by cyclic pyranopterin monophosphate synthase: moaC (CDHC02_0453).
* Adenylated molybdopterin <=> Molybdoenzyme molybdenum cofactor. Adenylated molybdopterin + Molybdate <=> Molybdoenzyme molybdenum cofactor + AMP + H2O (R09735, EC 2.10.1.1). Catalysed by molybdopterin molybdotransferase: moeA2 (CDHC02_0454), moeA1 (CDHC02_0776).
* L-Serine <=> Pyruvate. L-Serine <=> Pyruvate + Ammonia (R00220, EC 4.3.1.17, 4.3.1.19). Catalysed by L-serine dehydratase: sdaA (CDHC02_0438), sdaB (CDHC02_1263); threonine dehydratase: ilvA.
* 8-Amino-7-(carboxyamino)nonanoate <=> Dethiobiotin. 8-Amino-7-(carboxyamino)nonanoate + ATP <=> Dethiobiotin + ADP + Orthophosphate (R12934, EC 6.3.3.3). Catalysed by dethiobiotin synthetase: bioD1, bioD.
* L-Glutamate + L-Cysteine <=> gamma-L-Glutamyl-L-cysteine. ATP + L-Glutamate + L-Cysteine <=> ADP + Orthophosphate + gamma-L-Glutamyl-L-cysteine (R00894, EC 6.3.2.2). Catalysed by glutamate---cysteine ligase / carboxylate-amine ligase: CDHC02_1945.
* 1D-myo-Inositol 3-phosphate <=> myo-Inositol. 1D-myo-Inositol 3-phosphate + H2O <=> myo-Inositol + Orthophosphate (R01187, EC 3.1.3.25). Catalysed by myo-inositol-1(or 4)-monophosphatase: suhB (CDHC02_1304), impA (CDHC02_1446).
* Dihydrolipoylprotein <=> Lipoylprotein. Dihydrolipoylprotein + NAD+ <=> Lipoylprotein + NADH + H+ (R03815, EC 1.8.1.4). Catalysed by dihydrolipoyl dehydrogenase: lpd.
* 1-Acyl-sn-glycerol 3-phosphate <=> Phosphatidate. Phosphatidate + CoA <=> 1-Acyl-sn-glycerol 3-phosphate + Acyl-CoA (R02241, EC 2.3.1.51). Catalysed by 1-acyl-sn-glycerol-3-phosphate acyltransferase: plsC (CDHC02_1503).
* 1,2-Diacyl-sn-glycerol <=> Triacylglycerol. Triacylglycerol + CoA <=> 1,2-Diacyl-sn-glycerol + Acyl-CoA (R02251, EC 2.3.1.20). Catalysed by diacylglycerol O-acyltransferase / trehalose O-mycolyltransferase / mycolyltransferase Ag85: cmtB.
* (S)-1-Pyrroline-5-carboxylate <=> L-Proline. L-Proline + NAD+ <=> (S)-1-Pyrroline-5-carboxylate + NADH + H+ (R01248, EC 1.5.1.2). Catalysed by pyrroline-5-carboxylate reductase: proC.
* Succinate semialdehyde <=> Succinate. Succinate semialdehyde + NAD+ + H2O <=> Succinate + NADH + H+ (R00713, EC 1.2.1.16). Catalysed by succinate-semialdehyde dehydrogenase / glutarate-semialdehyde dehydrogenase: CDHC02_0747, CDHC02_2196.
* Succinate semialdehyde <=> Succinate. Succinate semialdehyde + NADP+ + H2O <=> Succinate + NADPH + H+ (R00714, EC 1.2.1.16, 1.2.1.79). Catalysed by succinate-semialdehyde dehydrogenase / glutarate-semialdehyde dehydrogenase: CDHC02_0747, CDHC02_2196.
* Phosphatidate <=> CDP-diacylglycerol. CTP + Phosphatidate <=> Diphosphate + CDP-diacylglycerol (R01799, EC 2.7.7.41). Catalysed by phosphatidate cytidylyltransferase: cdsA (CDHC02_1401).
* Fe-coproporphyrin III <=> Heme. Fe-coproporphyrin III + 2 S-Adenosyl-L-methionine <=> Heme + 2 CO2 + 2 5'-Deoxyadenosine + 2 L-Methionine (R12002, EC 1.3.98.6). Catalysed by AdoMet-dependent heme synthase: CDHC02_1062.
* L-Arogenate <=> L-Phenylalanine. L-Arogenate <=> L-Phenylalanine + H2O + CO2 (R00691, EC 4.2.1.51). Catalysed by prephenate dehydratase: pheA.
* Nitrate <=> Nitrite. Nitrate + Hydroquinone <=> Nitrite + Quinone + H2O (R09497, EC 1.7.5.1). Catalysed by nitrate reductase / nitrite oxidoreductase, alpha subunit: narG; nitrate reductase / nitrite oxidoreductase, beta subunit: narH; nitrate reductase gamma subunit: narI.
* UDP-alpha-D-galactose <=> UDP-alpha-D-galactofuranose (R00505, EC 5.4.99.9). Catalysed by UDP-galactopyranose mutase: glf (CDHC02_2087).
* Hexadecanoic acid <=> Palmitoyl-CoA. ATP + Hexadecanoic acid + CoA <=> AMP + Palmitoyl-CoA + Diphosphate (R01280, EC 6.2.1.3). Catalysed by long-chain-fatty-acid---CoA ligase: fadD6 (CDHC02_0336), fadD7 (CDHC02_0337), fadD2 (CDHC02_1595).
* D-Ribose 5-phosphate <=> 5-Phospho-alpha-D-ribose 1-diphosphate. ATP + D-Ribose 5-phosphate <=> AMP + 5-Phospho-alpha-D-ribose 1-diphosphate (R01049, EC 2.7.6.1). Catalysed by ribose-phosphate pyrophosphokinase: prsA (CDHC02_0811).
* D-Ribose 5-phosphate + D-Glyceraldehyde 3-phosphate + L-Glutamine <=> Pyridoxal phosphate. D-Ribose 5-phosphate + D-Glyceraldehyde 3-phosphate + L-Glutamine <=> Pyridoxal phosphate + L-Glutamate + 3 H2O + Orthophosphate (R10089, EC 4.3.3.6). Catalysed by pyridoxal 5'-phosphate synthase pdxS subunit: pdxS (CDHC02_0187); pyridoxal 5'-phosphate synthase pdxT subunit: pdxT (CDHC02_0188).
* 2-Oxoadipate <=> Glutaryl-CoA. 2-Oxoadipate + CoA + NAD+ <=> Glutaryl-CoA + CO2 + NADH + H+ (R01933, EC 1.2.1.-). Catalysed by dihydrolipoyl dehydrogenase: lpd.
* Malonyl-[acyl-carrier protein] + Hexadecanoyl-[acp] <=> 3-Oxostearoyl-[acp]. Hexadecanoyl-[acp] + Malonyl-[acyl-carrier protein] <=> 3-Oxostearoyl-[acp] + Acyl-carrier protein + CO2 (R07762, EC 2.3.1.-). Catalysed by fatty acid synthase, bacteria type: fas.
* 3-Oxostearoyl-[acp] <=> (3R)-3-Hydroxyoctadecanoyl-[acyl-carrier protein]. 3-Oxostearoyl-[acp] + NADPH + H+ <=> (3R)-3-Hydroxyoctadecanoyl-[acyl-carrier protein] + NADP+ (R07763, EC 2.3.1.-). Catalysed by fatty acid synthase, bacteria type: fas.
* (3R)-3-Hydroxyoctadecanoyl-[acyl-carrier protein] <=> (2E)-Octadecenoyl-[acp]. (3R)-3-Hydroxyoctadecanoyl-[acyl-carrier protein] <=> (2E)-Octadecenoyl-[acp] + H2O (R07764, EC 2.3.1.-). Catalysed by fatty acid synthase, bacteria type: fas.
* (2E)-Octadecenoyl-[acp] <=> Octadecanoyl-[acyl-carrier protein]. (2E)-Octadecenoyl-[acp] + NADH + H+ <=> Octadecanoyl-[acyl-carrier protein] + NAD+ (R07765, EC 2.3.1.-). Catalysed by fatty acid synthase, bacteria type: fas.
* Retinol <=> Retinal. Retinol + NAD+ <=> Retinal + NADH + H+ (R02124, EC 1.1.1.1). Catalysed by alcohol dehydrogenase, propanol-preferring: adhA (CDHC02_2010).
* CoA <=> Acyl-carrier protein. CoA + Apo-[acyl-carrier protein] <=> Adenosine 3',5'-bisphosphate + Acyl-carrier protein (R01625, EC 2.7.8.7). Catalysed by holo-[acyl-carrier protein] synthase: acpS (CDHC02_1750); enterobactin synthetase component D / holo-[acyl-carrier protein] synthase: pptA (CDHC02_1370).
* Acyl-carrier protein <=> Pantetheine 4'-phosphate. Acyl-carrier protein + H2O <=> Pantetheine 4'-phosphate + Apo-[acyl-carrier protein] (R01623, EC 3.1.4.14). Catalysed by [acyl-carrier-protein] phosphodiesterase: CDHC02_1371.
* Hexadecanoyl-[acp] <=> Palmitoyl-CoA. Hexadecanoyl-[acp] + CoA <=> Palmitoyl-CoA + Acyl-carrier protein (R10700, EC 2.3.1.-). Catalysed by fatty acid synthase, bacteria type: fas.
* Acetyl-CoA <=> Malonyl-CoA. Malonyl-CoA + Pyruvate <=> Acetyl-CoA + Oxaloacetate (R00353, EC 2.1.3.1). Catalysed by methylmalonyl-CoA carboxyltransferase 5S subunit: pycB (CDHC02_0677); methylmalonyl-CoA carboxyltransferase 12S subunit: accD2 (CDHC02_0678), CDHC02_0679; methylmalonyl-CoA carboxyltransferase 1.3S subunit: CDHC02_0680.
* Propanoyl-CoA <=> Propanoyl phosphate. Propanoyl-CoA + Orthophosphate <=> Propanoyl phosphate + CoA (R00921, EC 2.3.1.8). Catalysed by phosphate acetyltransferase: pta.
* Propanoyl-CoA <=> (S)-Methylmalonyl-CoA. (S)-Methylmalonyl-CoA + Pyruvate <=> Propanoyl-CoA + Oxaloacetate (R00930, EC 2.1.3.1). Catalysed by methylmalonyl-CoA carboxyltransferase 5S subunit: pycB.
* Fumarate <=> L-Aspartate. L-Aspartate <=> Fumarate + Ammonia (R00490, EC 4.3.1.1). Catalysed by aspartate ammonia-lyase: aspA (CDHC02_1162).
* L-Glutamate <=> L-Glutamine. L-Glutamine + H2O <=> L-Glutamate + Ammonia (R00256, EC 6.3.5.5). Catalysed by carbamoyl-phosphate synthase large subunit: carB; carbamoyl-phosphate synthase small subunit: carA.
* L-Glutamate <=> D-Glutamate (R00260, EC 5.1.1.3). Catalysed by glutamate racemase: murI (CDHC02_1758).
* Pyridoxine <=> Pyridoxine phosphate. ATP + Pyridoxine <=> ADP + Pyridoxine phosphate (R01909, EC 2.7.1.35). Catalysed by pyridoxine kinase: CDHC02_1585.
* Acetaldehyde <=> Acetate. Acetaldehyde + NADP+ + H2O <=> Acetate + NADPH + H+ (R00711, EC 1.2.1.-). Catalysed by aldehyde dehydrogenase: aldA (CDHC02_2011).
* Acetyl phosphate <=> Acetate. Acetyl phosphate + H2O <=> Acetate + Orthophosphate (R00317, EC 3.6.1.7). Catalysed by acylphosphatase: CDHC02_1427.
* Pyruvate <=> Acetyl-CoA. Pyruvate + CoA + NAD+ <=> Acetyl-CoA + CO2 + NADH + H+ (R00209, EC 1.2.1.104). Catalysed by pyruvate dehydrogenase E1 component: aceE (CDHC02_1557); dihydrolipoyl dehydrogenase: lpd; pyruvate dehydrogenase E2 component (dihydrolipoyllysine-residue acetyltransferase): sucB (CDHC02_1523).
* Pyruvate <=> Acetyl-CoA. Acetyl-CoA + Formate <=> CoA + Pyruvate (R00212, EC 2.3.1.54). Catalysed by formate C-acetyltransferase: pflB (CDHC02_0332).
* Pyruvate <=> (S)-Lactate. (S)-Lactate + NAD+ <=> Pyruvate + NADH + H+ (R00703, EC 1.1.1.27). Catalysed by L-lactate dehydrogenase: ldh1 (CDHC02_0376), CDHC02_2116.
* Pyruvate <=> L-Cysteine. L-Cysteine + H2O <=> Hydrogen sulfide + Pyruvate + Ammonia (R00782, EC 4.4.1.13). Catalysed by cysteine-S-conjugate beta-lyase: aecD.
* L-Cystine <=> Thiocysteine. L-Cystine + H2O <=> Pyruvate + Ammonia + Thiocysteine (R02408, EC 4.4.1.13). Catalysed by cysteine-S-conjugate beta-lyase: aecD.
* D-Alanine <=> D-Alanyl-D-alanine. ATP + 2 D-Alanine <=> ADP + Orthophosphate + D-Alanyl-D-alanine (R01150, EC 6.3.2.4). Catalysed by D-alanine-D-alanine ligase: ddl (CDHC02_1041).
* Pyruvate <=> Mercaptopyruvate. Mercaptopyruvate + Thioredoxin <=> Hydrogen sulfide + Pyruvate + Thioredoxin disulfide (R03105, EC 2.8.1.2). Catalysed by thiosulfate/3-mercaptopyruvate sulfurtransferase: sseA (CDHC02_0596), sseC (CDHC02_1178), sseB (CDHC02_1995).
* Pyruvate <=> Acetate. Pyruvate + Ubiquinone + H2O <=> Acetate + Ubiquinol + CO2 (R03145, EC 1.2.5.1). Catalysed by pyruvate dehydrogenase (quinone): CDHC02_1844.
* L-Cysteine + [Enzyme]-cysteine <=> [Enzyme]-S-sulfanylcysteine. [Enzyme]-cysteine + L-Cysteine <=> [Enzyme]-S-sulfanylcysteine + L-Alanine (R07460, EC 2.8.1.7). Catalysed by cysteine desulfurase: iscS (CDHC02_0981).
* Phosphoenolpyruvate <=> Pyruvate. Nucleoside triphosphate + Pyruvate <=> NDP + Phosphoenolpyruvate (R02320, EC 2.7.1.40). Catalysed by pyruvate kinase: pyk.
* Oxaloacetate <=> L-Aspartate. L-Aspartate + H2O + Oxygen <=> Oxaloacetate + Ammonia + Hydrogen peroxide (R00357, EC 1.4.3.16). Catalysed by L-aspartate oxidase: nadB.
* 2-Oxoglutarate <=> Succinyl-CoA. 2-Oxoglutarate + CoA + NAD+ <=> Succinyl-CoA + CO2 + NADH + H+ (R08549, EC 1.2.1.105). Catalysed by dihydrolipoyl dehydrogenase: lpd; multifunctional 2-oxoglutarate metabolism enzyme: sucA.
* (S)-3-Hydroxyisobutyrate <=> (S)-Methylmalonate semialdehyde. (S)-3-Hydroxyisobutyrate + NAD+ <=> (S)-Methylmalonate semialdehyde + NADH + H+ (R05066, EC 1.1.1.31). Catalysed by 3-hydroxyisobutyrate dehydrogenase: CDHC02_1980.
* D-Fructose 6-phosphate <=> D-Fructose 1,6-bisphosphate. Diphosphate + D-Fructose 6-phosphate <=> Orthophosphate + D-Fructose 1,6-bisphosphate (R00764, EC 2.7.1.90). Catalysed by ATP-dependent phosphofructokinase / diphosphate-dependent phosphofructokinase: pfkA.
* GTP <=> Guanosine 3'-diphosphate 5'-triphosphate. ATP + GTP <=> AMP + Guanosine 3'-diphosphate 5'-triphosphate (R00429, EC 2.7.6.5). Catalysed by GTP diphosphokinase / guanosine-3',5'-bis(diphosphate) 3'-diphosphatase: rel (CDHC02_1270).
* Guanosine 3'-diphosphate 5'-triphosphate <=> Guanosine 3',5'-bis(diphosphate). Guanosine 3'-diphosphate 5'-triphosphate + H2O <=> Guanosine 3',5'-bis(diphosphate) + Orthophosphate (R03409, EC 3.6.1.11, 3.6.1.40). Catalysed by exopolyphosphatase / guanosine-5'-triphosphate,3'-diphosphate pyrophosphatase: ppx2 (CDHC02_0827).
* Guanosine 3',5'-bis(diphosphate) <=> GDP. Guanosine 3',5'-bis(diphosphate) + H2O <=> GDP + Diphosphate (R00336, EC 3.1.7.2). Catalysed by GTP diphosphokinase / guanosine-3',5'-bis(diphosphate) 3'-diphosphatase: rel.
* GDP <=> GTP. GTP + Pyruvate <=> GDP + Phosphoenolpyruvate (R00430, EC 2.7.1.40). Catalysed by pyruvate kinase: pyk.
* GTP <=> 3',5'-Cyclic GMP. GTP <=> 3',5'-Cyclic GMP + Diphosphate (R00434, EC 4.6.1.1). Catalysed by adenylate cyclase: cya (CDHC02_0293).
* Guanosine <=> Guanine. Guanosine + H2O <=> Guanine + D-Ribose (R01677, EC 3.2.2.1). Catalysed by purine nucleosidase: CDHC02_2205.
* Guanine <=> GMP. GMP + Diphosphate <=> Guanine + 5-Phospho-alpha-D-ribose 1-diphosphate (R01229, EC 2.4.2.8). Catalysed by hypoxanthine phosphoribosyltransferase: hpt (CDHC02_1889).
* Xanthosine <=> Xanthine. Xanthosine + H2O <=> Xanthine + D-Ribose (R02143, EC 3.2.2.1). Catalysed by purine nucleosidase: CDHC02_2205.
* Xanthine <=> Xanthosine 5'-phosphate. Xanthosine 5'-phosphate + Diphosphate <=> Xanthine + 5-Phospho-alpha-D-ribose 1-diphosphate (R02142, EC 2.4.2.8). Catalysed by hypoxanthine phosphoribosyltransferase: hpt.
* Xanthosine 5'-phosphate <=> Xanthosine. Xanthosine 5'-phosphate + H2O <=> Xanthosine + Orthophosphate (R02719, EC 3.1.3.5). Catalysed by 5'-nucleotidase: CDHC02_1563.
* Xanthosine <=> Xanthine. Xanthosine + Orthophosphate <=> Xanthine + alpha-D-Ribose 1-phosphate (R02297, EC 2.4.2.1). Catalysed by purine-nucleoside phosphorylase: deoD.
* dGTP <=> dGMP. dGTP + H2O <=> dGMP + Diphosphate (R01855, EC 3.6.1.-). Catalysed by XTP/dITP diphosphohydrolase: CDHC02_1755.
* dGTP <=> Deoxyguanosine. dGTP + H2O <=> Deoxyguanosine + Triphosphate (R01856, EC 3.1.5.1). Catalysed by dGTPase: dgt (CDHC02_1573).
* Deoxyguanosine <=> dGMP. dGMP + H2O <=> Deoxyguanosine + Orthophosphate (R01968, EC 3.1.3.5). Catalysed by 5'-nucleotidase: CDHC02_1563.
* Deoxyguanosine <=> Guanine. Deoxyguanosine + Orthophosphate <=> Guanine + 2-Deoxy-D-ribose 1-phosphate (R01969, EC 2.4.2.1). Catalysed by purine-nucleoside phosphorylase: deoD.
* GTP <=> dGTP. GTP + Formate <=> dGTP + CO2 + H2O (R11633, EC 1.1.98.6). Catalysed by ribonucleoside-triphosphate reductase (formate): CDHC02_0413.
* Dihydrofolate <=> Folate. Dihydrofolate + NAD+ <=> Folate + NADH + H+ (R02235, EC 1.5.1.3). Catalysed by dihydrofolate reductase: CDHC02_0738.
* Folate <=> Tetrahydrofolate. Tetrahydrofolate + 2 NAD+ <=> Folate + 2 NADH + 2 H+ (R00937, EC 1.5.1.3). Catalysed by dihydrofolate reductase: CDHC02_0738.
* Folinic acid <=> 5,10-Methenyltetrahydrofolate. ATP + Folinic acid + H+ <=> ADP + Orthophosphate + 5,10-Methenyltetrahydrofolate (R02301, EC 6.3.3.2). Catalysed by 5-formyltetrahydrofolate cyclo-ligase: CDHC02_0774.
* Tetrahydrofolate <=> 10-Formyltetrahydrofolate. L-Methionyl-tRNA + 10-Formyltetrahydrofolate <=> Tetrahydrofolate + N-Formylmethionyl-tRNA (R03940, EC 2.1.2.9). Catalysed by methionyl-tRNA formyltransferase: fxbA (CDHC02_1228).
* Tetrahydrofolate <=> 5,10-Methenyltetrahydrofolate. 5'-Phosphoribosylglycinamide + 5,10-Methenyltetrahydrofolate + H2O <=> 5'-Phosphoribosyl-N-formylglycinamide + Tetrahydrofolate (R04326, EC 2.1.2.2). Catalysed by phosphoribosylglycinamide formyltransferase 1: purN.
* Folate <=> Tetrahydrofolate. Tetrahydrofolate + 2 NADP+ <=> Folate + 2 NADPH + 2 H+ (R00940, EC 1.5.1.3). Catalysed by dihydrofolate reductase: CDHC02_0738.
* Dihydrofolate <=> Folate. Dihydrofolate + NADP+ <=> Folate + NADPH + H+ (R02236, EC 1.5.1.3). Catalysed by dihydrofolate reductase: CDHC02_0738.
* L-Methionine <=> Methanethiol. O-Acetyl-L-homoserine + Methanethiol <=> L-Methionine + Acetate (R00651, EC 2.5.1.49). Catalysed by O-acetylhomoserine (thiol)-lyase: metY (CDHC02_0576).
* Thiosulfate <=> Sulfite. Thiosulfate + Cyanide ion <=> Sulfite + Thiocyanate (R01931, EC 2.8.1.1). Catalysed by thiosulfate/3-mercaptopyruvate sulfurtransferase: sseA, sseC, sseB.
* Adenylyl sulfate <=> P1,P4-Bis(5'-adenosyl)tetraphosphate. Adenylyl sulfate + ATP <=> Sulfate + P1,P4-Bis(5'-adenosyl)tetraphosphate (R01618, EC 2.7.7.53). Catalysed by ATP adenylyltransferase: CDHC02_1288.
* Adenosine <=> Adenine. Adenosine + H2O <=> Adenine + D-Ribose (R01245, EC 3.2.2.1). Catalysed by purine nucleosidase: CDHC02_2205.
* Adenosine <=> Adenine. Adenosine + Orthophosphate <=> Adenine + alpha-D-Ribose 1-phosphate (R01561, EC 2.4.2.1). Catalysed by purine-nucleoside phosphorylase: deoD; purine-nucleoside/S-methyl-5'-thioadenosine phosphorylase / adenosine deaminase: CDHC02_1479.
* AMP <=> Adenine. AMP + Diphosphate <=> Adenine + 5-Phospho-alpha-D-ribose 1-diphosphate (R00190, EC 2.4.2.7). Catalysed by adenine phosphoribosyltransferase: apt (CDHC02_1271).
* P1,P4-Bis(5'-adenosyl)tetraphosphate <=> ADP. ADP + ATP <=> Orthophosphate + P1,P4-Bis(5'-adenosyl)tetraphosphate (R00126, EC 2.7.7.53). Catalysed by ATP adenylyltransferase: CDHC02_1288.
* ATP <=> 3',5'-Cyclic AMP. ATP <=> 3',5'-Cyclic AMP + Diphosphate (R00089, EC 4.6.1.1). Catalysed by adenylate cyclase: cya.
* dATP <=> dADP. dATP + Pyruvate <=> dADP + Phosphoenolpyruvate (R01138, EC 2.7.1.40). Catalysed by pyruvate kinase: pyk.
* dADP <=> dAMP. ATP + dAMP <=> ADP + dADP (R01547, EC 2.7.4.3). Catalysed by adenylate kinase: adk.
* dAMP <=> Deoxyadenosine. dAMP + H2O <=> Deoxyadenosine + Orthophosphate (R02088, EC 3.1.3.5). Catalysed by 5'-nucleotidase: CDHC02_1563.
* Deoxyadenosine <=> Deoxyinosine. Deoxyadenosine + H2O <=> Deoxyinosine + Ammonia (R02556, EC 3.5.4.4). Catalysed by adenosine deaminase: CDHC02_0584.
* Deoxyadenosine <=> Adenine. Deoxyadenosine + Orthophosphate <=> Adenine + 2-Deoxy-D-ribose 1-phosphate (R02557, EC 2.4.2.1). Catalysed by purine-nucleoside phosphorylase: deoD.
* ATP <=> dATP. ATP + Formate <=> dATP + CO2 + H2O (R11634, EC 1.1.98.6). Catalysed by ribonucleoside-triphosphate reductase (formate): CDHC02_0413.
* Methanesulfonic acid <=> Sulfite. Methanesulfonic acid + Reduced FMN + Oxygen <=> FMN + Sulfite + H2O + Formaldehyde (R10206, EC 1.14.14.34, 1.14.14.5). Catalysed by FMN reductase: CDHC02_1336.
* Cob(I)yrinate a,c diamide <=> Adenosyl cobyrinate a,c diamide. Cob(I)yrinate a,c diamide + ATP <=> Adenosyl cobyrinate a,c diamide + Triphosphate (R05220, EC 2.5.1.17). Catalysed by cob(I)alamin adenosyltransferase: CDHC02_1792; cob(I)alamin adenosyltransferase: CDHC02_1386.
* 1-(5'-Phosphoribosyl)-5-amino-4-imidazolecarboxamide <=> 5-Amino-4-imidazolecarboxyamide. 1-(5'-Phosphoribosyl)-5-amino-4-imidazolecarboxamide + Diphosphate <=> 5-Amino-4-imidazolecarboxyamide + 5-Phospho-alpha-D-ribose 1-diphosphate (R04378, EC 2.4.2.7). Catalysed by adenine phosphoribosyltransferase: apt.
* Inosine <=> Hypoxanthine. Inosine + H2O <=> Hypoxanthine + D-Ribose (R01770, EC 3.2.2.1, 3.2.2.2). Catalysed by purine nucleosidase: CDHC02_2205; inosine/uridine nucleosidase: iunH (CDHC02_1625).
* Hypoxanthine <=> Deoxyinosine. Deoxyinosine + Orthophosphate <=> Hypoxanthine + 2-Deoxy-D-ribose 1-phosphate (R02748, EC 2.4.2.1). Catalysed by purine-nucleoside phosphorylase: deoD.
* IMP <=> Hypoxanthine. IMP + Diphosphate <=> Hypoxanthine + 5-Phospho-alpha-D-ribose 1-diphosphate (R01132, EC 2.4.2.8). Catalysed by hypoxanthine phosphoribosyltransferase: hpt.
* Dimethylallyl diphosphate <=> tRNA containing 6-isopentenyladenosine. Dimethylallyl diphosphate + tRNA adenine <=> Diphosphate + tRNA containing 6-isopentenyladenosine (R01122, EC 2.5.1.75). Catalysed by tRNA dimethylallyltransferase: CDHC02_1342.
* 3-Methyl-2-oxobutanoic acid <=> L-Valine. L-Valine + Pyruvate <=> 3-Methyl-2-oxobutanoic acid + L-Alanine (R01215, EC 2.6.1.66). Catalysed by alanine-synthesizing transaminase: alaT.
* 2-Oxobutanoate <=> Propanoyl-CoA. 2-Oxobutanoate + CoA <=> Propanoyl-CoA + Formate (R06987, EC 2.3.1.54). Catalysed by formate C-acetyltransferase: pflB.
* D-Fructose 1-phosphate <=> Glycerone phosphate. D-Fructose 1-phosphate <=> Glycerone phosphate + D-Glyceraldehyde (R02568, EC 4.1.2.13). Catalysed by fructose-bisphosphate aldolase, class II: fda.
* D-Fructose 1-phosphate <=> D-Fructose 1,6-bisphosphate. ATP + D-Fructose 1-phosphate <=> ADP + D-Fructose 1,6-bisphosphate (R13203, EC 2.7.1.56). Catalysed by 1-phosphofructokinase: fruK (CDHC02_1330).
* alpha-D-Glucose <=> beta-D-Glucose (R01602, EC 5.1.3.3). Catalysed by aldose 1-epimerase: CDHC02_0919.
* beta-D-Glucose <=> beta-D-Glucose 6-phosphate. ATP + beta-D-Glucose <=> ADP + beta-D-Glucose 6-phosphate (R01600, EC 2.7.1.2). Catalysed by glucokinase: CDHC02_0463, glk.
* beta-D-Glucose <=> beta-D-Glucose 6-phosphate. Polyphosphate + beta-D-Glucose <=> Polyphosphate + beta-D-Glucose 6-phosphate (R02187, EC 2.7.1.63). Catalysed by polyphosphate glucokinase: ppgK.
* CTP <=> CMP. CTP + H2O <=> CMP + Diphosphate (R00515, EC 3.6.1.-). Catalysed by nucleoside triphosphate pyrophosphatase: maf (CDHC02_0600).
* CMP <=> Cytidine. CMP + H2O <=> Cytidine + Orthophosphate (R00511, EC 3.1.3.5). Catalysed by 5'-nucleotidase: CDHC02_1563.
* Uridine <=> Uracil. Uridine + H2O <=> Uracil + D-Ribose (R01080, EC 3.2.2.3). Catalysed by inosine/uridine nucleosidase: iunH.
* CDP <=> CMP. ATP + CMP <=> ADP + CDP (R00512, EC 2.7.4.25). Catalysed by CMP/dCMP kinase: cmk (CDHC02_1106).
* dCTP <=> dUTP. dCTP + H2O <=> dUTP + Ammonia (R02325, EC 3.5.4.13). Catalysed by dCTP deaminase: dcd (CDHC02_2037).
* dUDP <=> dUMP. ATP + dUMP <=> ADP + dUDP (R02098, EC 2.7.4.9). Catalysed by dTMP kinase: tmk.
* dUTP <=> UTP. UTP + Formate <=> dUTP + CO2 + H2O (R11635, EC 1.1.98.6). Catalysed by ribonucleoside-triphosphate reductase (formate): CDHC02_0413.
* CTP <=> dCTP. CTP + Formate <=> dCTP + CO2 + H2O (R11636, EC 1.1.98.6). Catalysed by ribonucleoside-triphosphate reductase (formate): CDHC02_0413.
* L-Serine <=> Dehydroalanine. L-Serine <=> Dehydroalanine + H2O (R00590, EC 4.3.1.17). Catalysed by L-serine dehydratase: sdaA, sdaB.
* L-Serine <=> 5,10-Methylenetetrahydromethanopterin. L-Serine + 5,6,7,8-Tetrahydromethanopterin <=> 5,10-Methylenetetrahydromethanopterin + Glycine + H2O (R09099, EC 2.1.2.1). Catalysed by glycine hydroxymethyltransferase: glyA.
* Chitobiose <=> N-Acetyl-D-glucosamine. Chitobiose + H2O <=> 2 N-Acetyl-D-glucosamine (R00022, EC 3.2.1.52). Catalysed by beta-N-acetylhexosaminidase: CDHC02_2058.
* Uroporphyrinogen I <=> Coproporphyrinogen I. Uroporphyrinogen I <=> Coproporphyrinogen I + 4 CO2 (R04972, EC 4.1.1.37). Catalysed by uroporphyrinogen decarboxylase: hemE.
